Glycine, serine, alanine, and threonine metabolism in Clostridium beijerinckii NCIMB 8052
Subsystem of AGORA2 Clostridium beijerinckii NCIMB 8052, a genome-scale metabolic model of Clostridium beijerinckii NCIMB 8052, version 2.01. It holds 17 reactions and 21 genes.

- L-aspartate + ATP → 4-Phospho-L-aspartate + ADP in the cytosol. aspartate kinase, irreversible, encoded by 290402.41.1242.peg or 290402.41.4368.peg.
- L-Aspartate 4-semialdehyde + NADP+ + phosphate ⇌ 4-Phospho-L-aspartate + H+ + NADPH in the cytosol. aspartate-semialdehyde dehydrogenase (EC 1.2.1.11), encoded by 290402.41.1855_2.peg or 290402.41.533_2.peg.
- Choline + NAD+ → betaine aldehyde + H+ + NADH in the cytosol. choline dehydrogenase (EC 1.1.1.-, 1.1.1.1), encoded by g.689.peg.3797 or g.689.peg.3274 or g.689.peg.2474.
- betaine aldehyde + H2O + NAD+ → glycine betaine + 2 H+ + NADH in the cytosol. betaine-aldehyde dehydrogenase (EC 1.2.1.8), encoded by g.689.peg.4128.
- betaine aldehyde + H2O + NADP+ → glycine betaine + 2 H+ + NADPH in the cytosol. betaine-aldehyde dehydrogenase (EC 1.2.1.8), encoded by g.689.peg.4128.
- S-Aminomethyldihydrolipoylprotein + 5,6,7,8-Tetrahydrofolate → Dihydrolipolprotein + 5,10-Methylenetetrahydrofolate + Ammonium in the cytosol. glycine cleavage complex (EC 2.1.2.10), encoded by g.689.peg.590.
- L-serine + 5,6,7,8-Tetrahydrofolate ⇌ Glycine + H2O + 5,10-Methylenetetrahydrofolate in the cytosol. Glycine Hydroxymethyltransferase, Reversible (EC 2.1.2.1), encoded by 290402.41.1927.peg.
- L-homoserine + NAD+ ⇌ L-Aspartate 4-semialdehyde + H+ + NADH in the cytosol. homoserine dehydrogenase (NADH) (EC 1.1.1.3), encoded by 290402.41.1599.peg.
- L-homoserine + NADP+ ⇌ L-Aspartate 4-semialdehyde + H+ + NADPH in the cytosol. homoserine dehydrogenase (NADPH) (EC 1.1.1.3), encoded by 290402.41.1599.peg.
- ATP + L-homoserine → ADP + H+ + O-phosphonato-L-homoserine(2-) in the cytosol. homoserine kinase (EC 2.7.1.39), encoded by 290402.41.1328_6.peg.
- H2O + O-phosphonato-L-homoserine(2-) → phosphate + L-threonine in the cytosol. Threonine Synthase (EC 4.2.3.1), encoded by 290402.41.1327.peg.
- L-threonine → Acetaldehyde + Glycine in the cytosol. Threonine aldolase, encoded by 290402.41.4313.peg.
- L-threonine → 2-Oxobutanoate + Ammonium in the cytosol. L-Threonine Deaminase (EC 4.3.1.19), encoded by 290402.41.1611_2.peg.
- 3-Phospho-D-glycerate + NAD+ ⇌ 3-phosphonatooxypyruvate(3-) + H+ + NADH in the cytosol. 3-Phospho-D-glycerateNAD+ 2-oxidoreductase (EC 1.1.1.95), encoded by 290402.41.3639.peg.
- 3-phosphonatooxypyruvate(3-) + L-glutamate → 2-Oxoglutarate + O-Phospho-L-serine in the cytosol. Phosphoserine Transaminase (EC 2.6.1.52), encoded by 290402.41.77_2.peg or 290402.41.781_5.peg.
- H2O + O-Phospho-L-serine → phosphate + L-serine in the cytosol. Phosphoserine Phosphatase (L-Serine) (EC 3.1.3.3), encoded by 290402.41.1047_4.peg or 290402.41.4478_4.peg.
- Hydrogen sulfide + L-serine → L-cysteine + H2O in the cytosol. L-Serine hydro-lyase (adding homocysteine), encoded by g.689.peg.4275.